AGORA2 Escherichia coli O157 H7 str EC4115: Citric acid cycle
Organism: Escherichia coli O157 H7 str EC4115
23 reactions and 31 genes.

1. aconitase (half-reaction A, Citrate hydro-lyase), EC 4.2.1.3
   Citrate <-> cis-Aconitate + H2O  (cytosol)
   Genes: ECH74115_RS01170 or (ECH74115_RS09840 and ECH74115_RS09840)

2. aconitase (half-reaction B, Isocitrate hydro-lyase), EC 4.2.1.3
   cis-Aconitate + H2O <-> Isocitrate  (cytosol)
   Genes: ECH74115_RS01170 or (ECH74115_RS09840 and ECH74115_RS09840)

3. isocitrate dehydrogenase NAD irreversible
   Isocitrate + NAD+ -> 2-Oxoglutarate + CO2 + NADH  (cytosol)

4. 2-oxoglutarate dehydrogenase, EC 1.2.4.2
   2-Oxoglutarate + H+ + Thiamine diphosphate -> 3-Carboxy-1-hydroxypropyl-ThPP + CO2  (cytosol)
   Genes: 444450.8.260_13.peg or 444450.8.915_11.peg or 444450.8.916_12.peg

5. 3-Carboxy-1-hydroxypropyl-ThPP:lipoamide, EC 1.2.4.2
   3-Carboxy-1-hydroxypropyl-ThPP + lipoamide <-> S-Succinyldihydrolipoamide + Thiamine diphosphate  (cytosol)
   Genes: 444450.8.260_13.peg or 444450.8.915_11.peg or 444450.8.916_12.peg

6. Isocitrate Dehydrogenase (NADP), EC 1.1.1.42
   Isocitrate + NADP+ -> 2-Oxoglutarate + CO2 + NADPH  (cytosol)
   Genes: 444450.8.1665_7.peg

7. Isocitrate lyase, EC 4.1.3.1
   Isocitrate -> glyoxylate + Succinate  (cytosol)
   Genes: 444450.8.5334_41.peg

8. succinate dehydrogenase
   FAD + Succinate -> FADH2 + Fumarate  (cytosol)

9. fumarate reductase, EC 1.3.99.1
   Fumarate + Menaquinol 8 -> Menaquinone 8 + Succinate  (cytosol)
   Genes: 444450.8.5506_26.peg or 444450.8.5507_24.peg

10. succinate dehydrogenase (irreversible) (menaquinone8)
   Menaquinone 8 + Succinate -> Fumarate + Menaquinol 8  (cytosol)
   Genes: 444450.8.910_29.peg or 444450.8.911_33.peg

11. fumarate reductase, EC 1.3.99.1
   2-Demethylmenaquinol 8 + Fumarate -> 2-Demethylmenaquinone 8 + Succinate  (cytosol)
   Genes: 444450.8.5506_26.peg or 444450.8.5507_24.peg

12. succinate dehydrogenase (irreversible), EC 1.3.5.2
   Ubiquinone-8 + Succinate -> Fumarate + Ubiquinol-8  (cytosol)
   Genes: 444450.8.910_29.peg or 444450.8.911_33.peg

13. fumarate reductase, EC 1.3.99.1
   Fumarate + Ubiquinol-8 -> Ubiquinone-8 + Succinate  (cytosol)

14. succinyl-CoA synthetase (ADP-forming), EC 6.2.1.5
   ATP + CoA + Succinate <-> ADP + phosphate + Succinyl-CoA  (cytosol)
   Genes: 444450.8.917_21.peg or 444450.8.918_20.peg

15. succinyl-CoA:enzyme N6-(dihydrolipoyl)lysine S-succinyltransferase, irreversible
   dihydrolipoamide + Succinyl-CoA -> S-Succinyldihydrolipoamide + CoA  (cytosol)
   Genes: 444450.8.260_13.peg or 444450.8.915_11.peg or 444450.8.916_12.peg

16. Fumarase, EC 4.2.1.2
   Fumarate + H2O <-> L-malate  (cytosol)
   Genes: 444450.8.2361_36.peg or 444450.8.2362_34.peg or 444450.8.5476_35.peg or 444450.8.5493_36.peg or 444450.8.922_37.peg

17. (S)-Malate:FAD oxidoreductase, irreversible
   FAD + L-malate -> FADH2 + Oxaloacetate  (cytosol)
   Genes: ECH74115_RS16860

18. Malate Dehydrogenase, EC 1.1.1.299, 1.1.1.37
   L-malate + NAD+ <-> H+ + NADH + Oxaloacetate  (cytosol)
   Genes: 444450.8.4461_38.peg

19. Oxaloacetate synthase, reversible, EC 2.3.3.1, 2.3.3.3, 4.1.3.7
   Citrate + CoA + H+ <-> Acetyl-CoA + H2O + Oxaloacetate  (cytosol)
   Genes: 444450.8.908.peg

20. phosphoenolpyruvate carboxykinase, EC 4.1.1.49
   ATP + Oxaloacetate -> ADP + CO2 + Phosphoenolpyruvate  (cytosol)

21. malic enzyme (NAD), EC 1.1.1.38
   L-malate + NAD+ -> CO2 + NADH + Pyruvate  (cytosol)
   Genes: ECH74115_RS10715

22. Citrate Lyase, EC 4.1.3.6
   Citrate -> Acetate + Oxaloacetate  (cytosol)
   Genes: ECH74115_RS03920 or ECH74115_RS03915 or ECH74115_RS03925

23. succinate dehyrdogenase, EC 1.3.99.1
   FADH2 + Ubiquinone-8 <-> FAD + Ubiquinol-8  (cytosol)
   Genes: ((ECH74115_RS28125 or ECH74115_RS04435) and (ECH74115_RS04430 or ECH74115_RS28130)) or ECH74115_RS04420 or ECH74115_RS04425

Genes: 444450.8.260_13.peg, 444450.8.915_11.peg, 444450.8.916_12.peg, ECH74115_RS01170, ECH74115_RS09840, ECH74115_RS03920, ECH74115_RS03915, ECH74115_RS03925, 444450.8.5506_26.peg, 444450.8.5507_24.peg, 444450.8.2361_36.peg, 444450.8.2362_34.peg, 444450.8.5476_35.peg, 444450.8.5493_36.peg, 444450.8.922_37.peg, 444450.8.1665_7.peg, 444450.8.5334_41.peg, ECH74115_RS16860, 444450.8.4461_38.peg, ECH74115_RS10715, 444450.8.908.peg, ECH74115_RS28125, ECH74115_RS04435, ECH74115_RS04430, ECH74115_RS28130, ECH74115_RS04420, ECH74115_RS04425, 444450.8.910_29.peg, 444450.8.911_33.peg, 444450.8.917_21.peg, 444450.8.918_20.peg